lane121s003996_shovill (franciscozorrilla/soil_auxo): 4 hydroxyphenylacetate catabolism
Organism: an organism or community that the file does not name
5 reactions and 1 gene.
The model file names no subsystems; reactions are grouped by the subsystem or pathway that their identifiers have in BiGG, VMH, KEGG or MetaCyc, so a group may be only a fragment of its pathway.

- 4-Hydroxyphenylacetate + H+ + NADH + O2 -> 3-4-Dihydroxyphenylacetate + H2O + NAD+ in the cytosol. 4 hydroxyphenylacetate 3 monooxygenase nadh (EC 1.14.14.9), no gene assigned. MetaNetX MNXR95019.
- 3-4-Dihydroxyphenylacetate + O2 -> 2-Hydroxy-5-carboxymethylmuconate-Semialdehyde + H+ in the cytosol. 3 4 dihydroxyphenylacetate 2 3 dioxygenase (EC 1.13.11.15), no gene assigned. Rhea 15633, 15634; KEGG R03303; MetaNetX MNXR94835.
- 2-Hydroxy-5-carboxymethylmuconate-Semialdehyde + H2O + NAD+ -> 5-Carboxymethyl-2-hydroxymuconate + 2 H+ + NADH in the cytosol. 4 carboxy 2 hydroxymuconate 6 semialdehyde dehydrogenase (EC 1.1.1.312, 1.2.1.60), no gene assigned. Rhea 15681, 15682; KEGG R04418; MetaNetX MNXR94997.
- 5-Carboxymethyl-2-hydroxymuconate -> 5-Carboxy-2-oxohept-3-enedioate in the cytosol. 5 carboxymethyl 2 hydroxymuconate delta isomerase (EC 5.3.3.10), no gene assigned. KEGG R04379; MetaNetX MNXR142618.
- 5-Carboxy-2-oxohept-3-enedioate + H+ -> 2-Hydroxyhepta-2-4-dienedioate + CO2 in the cytosol. 5 carboxy 2 oxohept 3 enedioate decarboxylation, encoded by contig00008_16. MetaNetX MNXR142617.